Lactobacillus homohiochii strain DSM 20571 (Tjmoutinho/Lactobacillus): Lysine biosynthesis
Organism: Fructilactobacillus fructivorans
7 reactions and 4 genes.
The model file names no subsystems; reactions are grouped by the subsystem or pathway that their identifiers have in BiGG, VMH, KEGG or MetaCyc, so a group may be only a fragment of its pathway.

1. N6-Acetyl-LL-2,6-diaminoheptanedioate amidohydrolase, EC 3.5.1.47
   H2O + N-acetyl-LL-2,6-diaminopimelate <=> Acetate + LL-2,6-Diaminopimelate  (cytosol)
   Genes: 33961_._3_._peg_._90

2. LL-2,6-Diaminoheptanedioate 2-epimerase, EC 5.1.1.7
   LL-2,6-Diaminopimelate <=> meso-2,6-Diaminopimelate  (cytosol)
   Genes: 33961_._3_._peg_._94

3. meso-2,6-diaminoheptanedioate carboxy-lyase (L-lysine-forming), EC 4.1.1.20
   H+ + meso-2,6-Diaminopimelate <=> CO2 + L-Lysine  (cytosol)
   Genes: 33961_._3_._peg_._92

4. UDP-N-acetylmuramoyl-L-alanyl-D-glutamate:(L)-meso-2,6-diaminoheptanedioate gamma-ligase (ADP-forming), EC 6.3.2.13
   ATP + meso-2,6-Diaminopimelate + UDP-N-acetylmuramoyl-L-alanyl-D-glutamate => ADP + Phosphate + H+ + UDP-N-acetylmuramoyl-L-alanyl-D-gamma-glutamyl-meso-2-6-diaminopimelate  (cytosol)

5. UDP-N-acetylmuramoyl-L-alanyl-D-glutamyl-meso-2,6-diaminoheptanedioate:D-alanyl-D-alanine ligase(ADP-forming), EC 6.3.2.10, 6.3.2.15
   ATP + Ala-Ala + UDP-N-acetylmuramoyl-L-alanyl-D-gamma-glutamyl-meso-2-6-diaminopimelate => ADP + Phosphate + H+ + UDP-N-acetylmuramoyl-L-alanyl-D-glutamyl-6-carboxy-L-lysyl-D-alanyl- D-alanine  (cytosol)

6. rxn03012, EC 3.5.99.-
   L-2-Amino-6-oxopimelate => H2O + H+ + tetrahydrodipicolinate  (cytosol)

7. Acetyl-CoA:L-2,3,4,5-tetrahydrodipicolinate N2-acetyltransferase, EC 2.3.1.89
   H2O + Acetyl-CoA + tetrahydrodipicolinate <=> CoA + L-2-Acetamido-6-oxopimelate  (cytosol)
   Genes: 33961_._3_._peg_._91